AGORA2 Escherichia coli H299: Butanoate metabolism
Organism: Escherichia coli H299
10 reactions and 11 genes.

- 2-Oxoglutarate + proton + Nicotinamide adenine dinucleotide - reduced <=> 2-hydroxyglutarate + Nicotinamide adenine dinucleotide in the cytosol. 2-hydroxyglutarate dehydrogenase (EC 1.1.99.2), encoded by WP_001318019.1.
- (S)-3-hydroxybutanoyl-CoA(4-) <=> (R)-3-hydroxybutanoyl-CoA(4-) in the cytosol. (S)-3-Hydroxybutanoyl-coa[c] 3-epimerase (EC 5.1.2.3), encoded by (ECOG_RS09650 or ECOG_RS02055) or (ECOG_RS09650 or ECOG_RS02055).
- Acetoacetyl-CoA + Acetate <=> Acetoacetate + Acetyl-CoA in the cytosol. Acetyl-CoA:acetoacetyl-CoA transferase, reversible (EC 2.8.3.8), encoded by (ECOG_RS10205 or ECOG_RS13440) and (ECOG_RS13440 or ECOG_RS10200).
- (R)-3-hydroxybutyrate + Nicotinamide adenine dinucleotide <=> Acetoacetate + proton + Nicotinamide adenine dinucleotide - reduced in the cytosol. (R)-3-Hydroxybutanoate:NAD+ oxidoreductase (EC 1.1.1.30), encoded by ECOG_RS08005.
- Acetate + Butanoyl-CoA <=> Acetyl-CoA + Butyrate in the cytosol. Acetyl-CoA:butyrate-CoA transferase, reversible (EC 2.8.3.8), encoded by (ECOG_RS10200 or ECOG_RS13440) and (ECOG_RS10205 or ECOG_RS13440).
- Flavin adenine dinucleotide oxidized + glutaryl-CoA(5-) + proton => crotonoyl-CoA(4-) + Carbon dioxide + Flavin adenine dinucleotide reduced in the cytosol. glutaryl-CoA dehydrogenase (EC 1.3.8.6), no gene assigned.
- crotonoyl-CoA(4-) + proton + Nicotinamide adenine dinucleotide - reduced <=> Butanoyl-CoA + Nicotinamide adenine dinucleotide in the cytosol. acyl-CoA dehydrogenase (butanoyl-CoA) (EC 1.3.8.1), encoded by ECOG_RS20545.
- D-Malate + Nicotinamide adenine dinucleotide => Carbon dioxide + Nicotinamide adenine dinucleotide - reduced + Pyruvate in the cytosol. malate decarboxylating oxidoreductase (decarboxylating) (EC 1.1.1.83), encoded by ECOG_RS12970 and ECOG_RS12970.
- Water + Nicotinamide adenine dinucleotide + Succinic semialdehyde <=> 2 proton + Nicotinamide adenine dinucleotide - reduced + Succinate in the cytosol. succinate-semialdehyde dehydrogenase (NAD), reversible (EC 1.2.1.16, 1.2.1.24), encoded by ECOG_RS14400.
- Water + Nicotinamide adenine dinucleotide phosphate + Succinic semialdehyde <=> 2 proton + Nicotinamide adenine dinucleotide phosphate - reduced + Succinate in the cytosol. succinate-semialdehyde dehydrogenase (NADP), reversible (EC 1.2.1.16), encoded by ECOG_RS08385.

Genes: WP_001318019.1, ECOG_RS09650, ECOG_RS02055, ECOG_RS10205, ECOG_RS13440, ECOG_RS10200, ECOG_RS20545, ECOG_RS08005, ECOG_RS12970, ECOG_RS14400, ECOG_RS08385